Quorum sensing - Arthrobacter sp. ERGS1:01
KEGG pathway are02024
Organism: Arthrobacter sp. ERGS1:01 (Prokaryotes > Bacteria > Actinomycetota > Arthrobacter)
Projected from a reference pathway through KEGG orthologs, so not all of it need apply to this organism.
Class: Cellular Processes > Cellular community - prokaryotes

## Interactions and regulation (reference wiring, genes placed by orthology)
* Key: -> activation, -| inhibition, => induced expression, =| repressed expression, --- binding, -+- dissociation, ..> indirect effect, -/- lost interaction, ... state change.
* AL755_10355 [luxS] is linked to R-THMF (relation type not given)
* Succinate semialdehyde -| AL755_14460 [blcR]

## Genes
* AL755_10355: S-ribosylhomocysteine lyase [K07173; EC 4.4.1.21]
* AL755_09155: anthranilate synthase [K01657; EC 4.1.3.27]
* AL755_08175: phospho-2-dehydro-3-deoxyheptonate aldolase [K01626; EC 2.5.1.54]
* AL755_19925: phospho-2-dehydro-3-deoxyheptonate aldolase [K01626; EC 2.5.1.54]
* AL755_19125: Fis family transcriptional regulator [K07667]
* AL755_14275: glutamate decarboxylase [K01580; EC 4.1.1.15]
* AL755_09390: amino acid permease [K20265]
* AL755_03620: hypothetical protein [K07344]
* AL755_21210: hypothetical protein [K02055]
* AL755_05135: spermidine/putrescine ABC transporter substrate-binding protein [K02055]
* AL755_05145: spermidine/putrescine ABC transporter permease [K02053]
* AL755_21205: hypothetical protein [K02053]
* AL755_05140: spermidine/putrescine ABC transporter permease [K02054]
* AL755_05130: spermidine/putrescine ABC transporter ATP-binding protein [K02052]
* AL755_05385: transporter [K01999]
* AL755_05390: branched-chain amino acid ABC transporter permease [K01997]
* AL755_05395: branched-chain amino acid ABC transporter [K01998]
* AL755_05400: branched-chain amino acid ABC transporter ATP-binding protein [K01995]
* AL755_05405: amino acid ABC transporter ATPase [K01996]
* AL755_14460: IclR family transcriptional regulator [K20539]
* AL755_06530: hypothetical protein [K20276]
* AL755_08150: long-chain fatty acid--CoA ligase [K01897; EC 6.2.1.3]
* AL755_07610: AMP-dependent synthetase [K01897; EC 6.2.1.3]
* AL755_20290: Crp/Fnr family transcriptional regulator [K10914]
* AL755_09090: riboflavin biosynthesis protein RibD [K11752; EC 3.5.4.26, 1.1.1.193]
* AL755_06845: hypothetical protein [K09936]
* AL755_17325: ABC transporter substrate-binding protein [K15580]
* AL755_17320: ABC transporter permease [K15581]
* AL755_17315: peptide ABC transporter permease [K15582]
* AL755_17310: ABC transporter ATP-binding protein [K10823]
* AL755_14640: hypothetical protein [K02035]
* AL755_16500: peptide ABC transporter substrate-binding protein [K02035]
* AL755_20960: hypothetical protein [K02035]
* AL755_10320: hypothetical protein [K02035]
* AL755_05235: peptide ABC transporter substrate-binding protein [K02035]
* AL755_15295: ABC transporter substrate-binding protein [K02035]
* AL755_16030: ABC transporter substrate-binding protein [K02035]
* AL755_04350: hypothetical protein [K02035]
* AL755_00080: hypothetical protein [K02035]
* AL755_05240: ABC transporter permease [K02033]
* AL755_14635: diguanylate cyclase [K02033]
* AL755_11975: ABC transporter permease [K02033]
* AL755_16495: peptide ABC transporter permease [K02033]
* AL755_20980: hypothetical protein [K02033]
* AL755_10315: ABC transporter permease [K02033]
* AL755_16025: ABC transporter permease [K02033]
* AL755_02375: ABC transporter permease [K02033]
* AL755_00065: peptide ABC transporter permease [K02033]
* AL755_05245: peptide ABC transporter permease [K02034]
* AL755_11970: ABC transporter permease [K02034]
* AL755_16490: peptide ABC transporter permease [K02034]
* AL755_20975: peptide ABC transporter permease [K02034]
* AL755_00070: peptide ABC transporter ATPase [K02031]
* AL755_02370: ABC transporter [K02031]
* AL755_04380: hypothetical protein [K02034]
* AL755_14630: hypothetical protein [K02031]
* AL755_11965: ABC transporter ATP-binding protein [K02031]
* AL755_20970: peptide ABC transporter ATPase [K02031]
* AL755_02365: ABC transporter [K02032]
* AL755_00075: ABC transporter ATP-binding protein [K02032]
* AL755_20965: peptide ABC transporter ATPase [K02032]
* AL755_21880: preprotein translocase YidC [K03217]
* AL755_18850: preprotein translocase subunit SecE [K03073]
* AL755_11395: preprotein translocase subunit SecG [K03075]
* AL755_18655: preprotein translocase subunit SecY [K03076]
* AL755_12545: hypothetical protein [K03210]
* AL755_16410: preprotein translocase subunit SecA [K03070; EC 7.4.2.8]
* AL755_19800: hypothetical protein [K03070; EC 7.4.2.8]
* AL755_14690: cell division protein FtsY [K03110]
* AL755_14645: signal recognition particle [K03106; EC 3.6.5.4]
* AL755_13850: hypothetical protein [K01114; EC 3.1.4.3]
* AL755_13895: phospholipase [K01114; EC 3.1.4.3]
